Pathway: Biosynthesis of cofactors - Candidatus Rickettsia kotlanii
KEGG pathway rkt01240
Organism: Candidatus Rickettsia kotlanii (Prokaryotes > Bacteria > Alphaproteobacteria > Rickettsia)
Projected from a reference pathway through KEGG orthologs, so not all of it need apply to this organism.
Only part of this genome's gene assignments is listed here.
Class: Pathway map

Pyrimidine ribonucleotide biosynthesis, UMP => UDP/UTP,CDP/CTP (module M00052, complete in this genome)
(1) UMP <=> UDP. ATP + UMP <=> ADP + UDP (R00158, EC 2.7.4.22). Catalysed by uridylate kinase: pyrH (FLA4_06100).
(2) UDP <=> UTP. ATP + UDP <=> ADP + UTP (R00156, EC 2.7.4.6). Catalysed by nucleoside-diphosphate kinase: ndk (FLA4_04960).
(3) UTP => CTP. ATP + UTP + Ammonia <=> ADP + Orthophosphate + CTP (R00571, EC 6.3.4.2). Catalysed by CTP synthase: pyrG (FLA4_09150). Alternatively: ATP + UTP + L-Glutamine + H2O <=> ADP + Orthophosphate + CTP + L-Glutamate (R00573, EC 6.3.4.2). Catalysed by CTP synthase: pyrG.
(4) CTP <=> CDP. ATP + CDP <=> ADP + CTP (R00570, EC 2.7.4.6). Catalysed by nucleoside-diphosphate kinase: ndk.

Lipoic acid biosynthesis, plants and bacteria, octanoyl-ACP => dihydrolipoyl-E2/H (module M00881, complete in this genome)
(1) Octanoyl-[acp] => [Lipoyl-carrier protein E2]-N6-octanoyl-L-lysine. Octanoyl-[acp] + Lipoyl-carrier protein E2 <=> [Lipoyl-carrier protein E2]-N6-octanoyl-L-lysine + Acyl-carrier protein (R12427, EC 2.3.1.181). Catalysed by lipoyl(octanoyl) transferase: lipB (FLA4_03980).
(2) [Lipoyl-carrier protein E2]-N6-octanoyl-L-lysine => Enzyme N6-(dihydrolipoyl)lysine. [Lipoyl-carrier protein E2]-N6-octanoyl-L-lysine + [Fe-S] cluster scaffold protein carrying a [4Fe-4S]2+ cluster + 2 S-Adenosyl-L-methionine + 2 Reduced [2Fe-2S] ferredoxin + 8 H+ <=> Enzyme N6-(dihydrolipoyl)lysine + [Fe-S] cluster scaffold protein + 2 Hydrogen sulfide + 4 Fe2+ + 2 L-Methionine + 2 5'-Deoxyadenosine + 2 Oxidized [2Fe-2S] ferredoxin (R12423, EC 2.8.1.8). Catalysed by lipoyl synthase: lipA (FLA4_02010).
(3) From the substrate of step 1: Octanoyl-[acp] => [Glycine cleavage system H]-N6-octanoyl-L-lysine. Octanoyl-[acp] + Glycine cleavage system H <=> [Glycine cleavage system H]-N6-octanoyl-L-lysine + Acyl-carrier protein (R12428, EC 2.3.1.181). Catalysed by lipoyl(octanoyl) transferase: lipB.
(4) [Glycine cleavage system H]-N6-octanoyl-L-lysine => Dihydrolipoylprotein. [Glycine cleavage system H]-N6-octanoyl-L-lysine + [Fe-S] cluster scaffold protein carrying a [4Fe-4S]2+ cluster + 2 S-Adenosyl-L-methionine + 2 Reduced [2Fe-2S] ferredoxin + 8 H+ <=> Dihydrolipoylprotein + [Fe-S] cluster scaffold protein + 2 Hydrogen sulfide + 4 Fe2+ + 2 L-Methionine + 2 5'-Deoxyadenosine + 2 Oxidized [2Fe-2S] ferredoxin (R12424, EC 2.8.1.8). Catalysed by lipoyl synthase: lipA.

Ubiquinone biosynthesis, prokaryotes, chorismate (+ polyprenyl-PP) => ubiquinol (module M00117, partly present)
(1) Chorismate <=> 4-Hydroxybenzoate. Reaction R01302.
(2) 4-Hydroxybenzoate + all-trans-Polyprenyl diphosphate => 4-Hydroxy-3-polyprenylbenzoate. all-trans-Polyprenyl diphosphate + 4-Hydroxybenzoate <=> 4-Hydroxy-3-polyprenylbenzoate + Diphosphate (R05000, EC 2.5.1.39). Catalysed by 4-hydroxybenzoate polyprenyltransferase: ubiA (FLA4_01230).
(3) 4-Hydroxy-3-polyprenylbenzoate => 2-Polyprenylphenol. 2-Polyprenylphenol + CO2 <=> 4-Hydroxy-3-polyprenylbenzoate (R04985, EC 4.1.1.98). Catalysed by flavin prenyltransferase: ubiX (FLA4_11480).
(4) 2-Polyprenylphenol => 2-Polyprenyl-6-hydroxyphenol. Reaction R08768.
(5) 2-Polyprenyl-6-hydroxyphenol => 2-Polyprenyl-6-methoxyphenol. 2-Polyprenyl-6-hydroxyphenol + S-Adenosyl-L-methionine <=> 2-Polyprenyl-6-methoxyphenol + S-Adenosyl-L-homocysteine (R08769, EC 2.1.1.222). Catalysed by 2-polyprenyl-6-hydroxyphenyl methylase / 3-demethylubiquinone-9 3-methyltransferase: ubiG (FLA4_00380).
(6) 2-Polyprenyl-6-methoxyphenol => 2-Methoxy-6-all-trans-polyprenyl-1,4-benzoquinol. 2-Polyprenyl-6-methoxyphenol + Oxygen <=> 2-Methoxy-6-all-trans-polyprenyl-1,4-benzoquinol + H2O (R12658, EC 1.14.13.-). Catalysed by 2-octaprenyl-6-methoxyphenol hydroxylase: FLA4_11860.
(7) 2-Methoxy-6-all-trans-polyprenyl-1,4-benzoquinol => 5-Methoxy-2-methyl-3-(all-trans-polyprenyl)benzene-1,4-diol. S-Adenosyl-L-methionine + 2-Methoxy-6-all-trans-polyprenyl-1,4-benzoquinol <=> S-Adenosyl-L-homocysteine + 5-Methoxy-2-methyl-3-(all-trans-polyprenyl)benzene-1,4-diol (R09737, EC 2.1.1.201). Catalysed by demethylmenaquinone methyltransferase / 2-methoxy-6-polyprenyl-1,4-benzoquinol methylase: ubiE (FLA4_01090).
(8) 5-Methoxy-2-methyl-3-(all-trans-polyprenyl)benzene-1,4-diol => 3-Demethylubiquinol. Reaction R12067.
(9) 3-Demethylubiquinol => Ubiquinol. S-Adenosyl-L-methionine + 3-Demethylubiquinol <=> S-Adenosyl-L-homocysteine + Ubiquinol (R12657, EC 2.1.1.64). Catalysed by 2-polyprenyl-6-hydroxyphenyl methylase / 3-demethylubiquinone-9 3-methyltransferase: ubiG.

Pimeloyl-ACP biosynthesis, BioC-BioH pathway, malonyl-ACP => pimeloyl-ACP (module M00572, partly present)
(1) Malonyl-[acyl-carrier protein] => Malonyl-[acp] methyl ester. Reaction R09543.
(2) Malonyl-[acp] methyl ester => 3-Ketoglutaryl-[acp] methyl ester. Reaction R10115.
(3) 3-Ketoglutaryl-[acp] methyl ester => 3-Hydroxyglutaryl-[acp] methyl ester. 3-Ketoglutaryl-[acp] methyl ester + NADPH + H+ <=> 3-Hydroxyglutaryl-[acp] methyl ester + NADP+ (R10116, EC 1.1.1.100). Catalysed by 3-oxoacyl-[acyl-carrier protein] reductase: fabG (FLA4_02330).
(4) 3-Hydroxyglutaryl-[acp] methyl ester => Enoylglutaryl-[acp] methyl ester. 3-Hydroxyglutaryl-[acp] methyl ester <=> Enoylglutaryl-[acp] methyl ester + H2O (R10117, EC 4.2.1.59). Catalysed by 3-hydroxyacyl-[acyl-carrier-protein] dehydratase: fabZ (FLA4_04200).
(5) Enoylglutaryl-[acp] methyl ester => Glutaryl-[acp] methyl ester. Enoylglutaryl-[acp] methyl ester + NADPH + H+ <=> Glutaryl-[acp] methyl ester + NADP+ (R10118, EC 1.3.1.10). Catalysed by enoyl-[acyl-carrier protein] reductase I: fabI (FLA4_08920).
(6) Glutaryl-[acp] methyl ester => 3-Ketopimeloyl-[acp] methyl ester. Reaction R10119.
(7) 3-Ketopimeloyl-[acp] methyl ester => 3-Hydroxypimeloyl-[acp] methyl ester. 3-Ketopimeloyl-[acp] methyl ester + NADPH + H+ <=> 3-Hydroxypimeloyl-[acp] methyl ester + NADP+ (R10120, EC 1.1.1.100). Catalysed by 3-oxoacyl-[acyl-carrier protein] reductase: fabG.
(8) 3-Hydroxypimeloyl-[acp] methyl ester => Enoylpimeloyl-[acp] methyl ester. 3-Hydroxypimeloyl-[acp] methyl ester <=> Enoylpimeloyl-[acp] methyl ester + H2O (R10121, EC 4.2.1.59). Catalysed by 3-hydroxyacyl-[acyl-carrier-protein] dehydratase: fabZ.
(9) Enoylpimeloyl-[acp] methyl ester => Pimeloyl-[acyl-carrier protein] methyl ester. Enoylpimeloyl-[acp] methyl ester + NADPH + H+ <=> Pimeloyl-[acyl-carrier protein] methyl ester + NADP+ (R10122, EC 1.3.1.10). Catalysed by enoyl-[acyl-carrier protein] reductase I: fabI.
(10) Pimeloyl-[acyl-carrier protein] methyl ester => Pimeloyl-[acyl-carrier protein]. Reaction R09725.

Heme biosynthesis, plants and bacteria, glutamate => heme (module M00121, partly present)
(1) L-Glutamate => L-Glutamyl-tRNA(Glu). tRNA(Glu) + L-Glutamate + ATP <=> L-Glutamyl-tRNA(Glu) + Diphosphate + AMP (R05578, EC 6.1.1.17). Catalysed by glutamyl-tRNA synthetase: gltX2 (FLA4_00390), gltX1 (FLA4_08430).
(2) L-Glutamyl-tRNA(Glu) => (S)-4-Amino-5-oxopentanoate. Reaction R04109.
(3) (S)-4-Amino-5-oxopentanoate => 5-Aminolevulinate. Reaction R02272.
(4) 5-Aminolevulinate => Porphobilinogen. Reaction R00036.
(5) Porphobilinogen => Hydroxymethylbilane. 4 Porphobilinogen + H2O <=> Hydroxymethylbilane + 4 Ammonia (R00084, EC 2.5.1.61). Catalysed by hydroxymethylbilane synthase: hemC (FLA4_11130).
(6) Hydroxymethylbilane => Uroporphyrinogen III. Reaction R03165.
(7) Uroporphyrinogen III => Coproporphyrinogen III. Uroporphyrinogen III <=> Coproporphyrinogen III + 4 CO2 (R03197, EC 4.1.1.37). Catalysed by uroporphyrinogen decarboxylase: hemE (FLA4_04120).
(8) Coproporphyrinogen III => Protoporphyrinogen IX. Coproporphyrinogen III + Oxygen <=> Protoporphyrinogen IX + 2 CO2 + 2 H2O (R03220, EC 1.3.3.3). Catalysed by coproporphyrinogen III oxidase: hemF (FLA4_04080).
(9) Protoporphyrinogen IX => Protoporphyrin. Reaction R03222 or R09489 or R12605.
(10) Protoporphyrin => Heme. Protoporphyrin + Fe2+ <=> Heme + 2 H+ (R00310, EC 4.98.1.1). Catalysed by protoporphyrin/coproporphyrin ferrochelatase: hemH (FLA4_04110).

C1-unit interconversion, prokaryotes (module M00140, partly present)
(1) Tetrahydrofolate => 5,10-Methylenetetrahydrofolate. 5,10-Methylenetetrahydrofolate + Glycine + H2O <=> Tetrahydrofolate + L-Serine (R00945, EC 2.1.2.1). Catalysed by glycine hydroxymethyltransferase: glyA (FLA4_02020).
(2) 5,10-Methylenetetrahydrofolate <=> 5,10-Methenyltetrahydrofolate. 5,10-Methylenetetrahydrofolate + NADP+ <=> 5,10-Methenyltetrahydrofolate + NADPH (R01220, EC 1.5.1.5). Catalysed by methylenetetrahydrofolate dehydrogenase (NADP+) / methenyltetrahydrofolate cyclohydrolase: folD (FLA4_10220).
(3) 5,10-Methenyltetrahydrofolate <=> 10-Formyltetrahydrofolate. 5,10-Methenyltetrahydrofolate + H2O <=> 10-Formyltetrahydrofolate + H+ (R01655, EC 3.5.4.9). Catalysed by methylenetetrahydrofolate dehydrogenase (NADP+) / methenyltetrahydrofolate cyclohydrolase: folD.
(4) 10-Formyltetrahydrofolate => Tetrahydrofolate. Reaction R00943.

Adenine ribonucleotide biosynthesis, IMP => ADP,ATP (module M00049, partly present)
(1) IMP => N6-(1,2-Dicarboxyethyl)-AMP. Reaction R01135.
(2) N6-(1,2-Dicarboxyethyl)-AMP => AMP. Reaction R01083.
(3) AMP => ADP. ATP + AMP <=> 2 ADP (R00127, EC 2.7.4.3). Catalysed by adenylate kinase: adk (FLA4_00610).
(4) ADP => ATP. ATP + NDP <=> ADP + Nucleoside triphosphate (R00331, EC 2.7.4.6). Catalysed by nucleoside-diphosphate kinase: ndk.

Further reactions
- Demethylmenaquinol => Menaquinol. Demethylmenaquinol + S-Adenosyl-L-methionine <=> Menaquinol + S-Adenosyl-L-homocysteine (R09736, EC 2.1.1.163). Catalysed by demethylmenaquinone methyltransferase / 2-methoxy-6-polyprenyl-1,4-benzoquinol methylase: ubiE.
- Coproporphyrin III => Fe-coproporphyrin III. Fe-coproporphyrin III + 2 H+ <=> Coproporphyrin III + Fe2+ (R11329, EC 4.99.1.9). Catalysed by protoporphyrin/coproporphyrin ferrochelatase: hemH.
- Glycine => 5-Aminolevulinate. Succinyl-CoA + Glycine <=> 5-Aminolevulinate + CoA + CO2 (R00830, EC 2.3.1.37). Catalysed by 5-aminolevulinate synthase: hemA (FLA4_03430).
- 6-(Hydroxymethyl)-7,8-dihydropterin => Dihydropteroate. 6-(Hydroxymethyl)-7,8-dihydropterin + 4-Aminobenzoate <=> Dihydropteroate + H2O (R03066, EC 2.5.1.15). Catalysed by 2-amino-4-hydroxy-6-hydroxymethyldihydropteridine diphosphokinase / dihydropteroate synthase: FLA4_04520.
- 6-Hydroxymethyl-7,8-dihydropterin diphosphate => Dihydropteroate. 6-Hydroxymethyl-7,8-dihydropterin diphosphate + 4-Aminobenzoate <=> Diphosphate + Dihydropteroate (R03067, EC 2.5.1.15). Catalysed by 2-amino-4-hydroxy-6-hydroxymethyldihydropteridine diphosphokinase / dihydropteroate synthase: FLA4_04520.
- Dihydropteroate => Dihydrofolate. ATP + Dihydropteroate + L-Glutamate <=> ADP + Orthophosphate + Dihydrofolate (R02237, EC 6.3.2.12, 6.3.2.17). Catalysed by dihydrofolate synthase / folylpolyglutamate synthase: FLA4_10580.
- UDP-glucose => UDP-glucuronate. UDP-glucose + H2O + 2 NAD+ <=> UDP-glucuronate + 2 NADH + 2 H+ (R00286, EC 1.1.1.22). Catalysed by UDPglucose 6-dehydrogenase: udg (FLA4_02580).
- L-Valine <=> 3-Methyl-2-oxobutanoic acid. L-Valine + 2-Oxoglutarate <=> 3-Methyl-2-oxobutanoic acid + L-Glutamate (R01214, EC 2.6.1.42). Catalysed by branched-chain amino acid aminotransferase: ilvE (FLA4_09870).
- Dephospho-CoA => CoA. ATP + Dephospho-CoA <=> ADP + CoA (R00130, EC 2.7.1.24). Catalysed by dephospho-CoA kinase: coaE (FLA4_01750).
- Heme => Heme O. Heme + H2O + trans,trans-Farnesyl diphosphate <=> Heme O + Diphosphate (R07411, EC 2.5.1.141). Catalysed by heme o synthase: ctaB (FLA4_08660).
- Heme O => Heme A. Heme O + H2O + 2 Acceptor <=> Heme A + 2 Reduced acceptor (R07412, EC 1.17.99.9). Catalysed by heme a synthase: ctaA (FLA4_07510).
- GTP => 7,8-Dihydroneopterin 3'-triphosphate. GTP + H2O <=> 7,8-Dihydroneopterin 3'-triphosphate + Formate (R00424, EC 3.5.4.16). Catalysed by GTP cyclohydrolase IA: folE (FLA4_09190).
- 7,8-Dihydroneopterin 3'-triphosphate => 6-Pyruvoyltetrahydropterin. 7,8-Dihydroneopterin 3'-triphosphate <=> 6-Pyruvoyltetrahydropterin + Triphosphate (R04286, EC 4.2.3.12). Catalysed by 6-pyruvoyltetrahydropterin/6-carboxytetrahydropterin synthase: queD (FLA4_06500).
- NAD+ => NADP+. ATP + NAD+ <=> ADP + NADP+ (R00104, EC 2.7.1.23). Catalysed by NAD+ kinase: nadK (FLA4_10010).
- Tetrahydrofolate <=> THF-L-glutamate. ATP + Tetrahydrofolate + L-Glutamate <=> ADP + Orthophosphate + THF-L-glutamate (R00942, EC 6.3.2.17). Catalysed by dihydrofolate synthase / folylpolyglutamate synthase: FLA4_10580.
- Enzyme N6-(dihydrolipoyl)lysine <=> Enzyme N6-(lipoyl)lysine. Enzyme N6-(dihydrolipoyl)lysine + NAD+ <=> Enzyme N6-(lipoyl)lysine + NADH + H+ (R07618, EC 1.8.1.4). Catalysed by dihydrolipoyl dehydrogenase: FLA4_11060.
- THF-polyglutamate <=> THF-polyglutamate. ATP + THF-polyglutamate(n) + L-Glutamate <=> ADP + Orthophosphate + THF-polyglutamate(n+1) (R04241, EC 6.3.2.17). Catalysed by dihydrofolate synthase / folylpolyglutamate synthase: FLA4_10580.

Modules complete in this genome
- Pyrimidine ribonucleotide biosynthesis, UMP => UDP/UTP,CDP/CTP (M00052)
- Lipoic acid biosynthesis, plants and bacteria, octanoyl-ACP => dihydrolipoyl-E2/H (M00881)
